AGORA2 Citrobacter freundii GTC 09479: Galactose metabolism
Organism: Citrobacter freundii GTC 09479
11 reactions and 20 genes.

1. 2-dehydro-3-deoxy-6-phosphogalactonate aldolase, EC 4.1.2.21
   2-Dehydro-3-deoxy-D-galactonate 6-phosphate <-> Glyceraldehyde 3-phosphate + Pyruvate  (cytosol)
   Genes: H262_RS07785

2. Tagatose-bisphosphate aldolase, EC 4.1.2.40
   D-Tagatose 1,6-biphosphate <-> Dihydroxyacetone phosphate + Glyceraldehyde 3-phosphate  (cytosol)
   Genes: H262_RS16675 or H262_RS14450 or H262_RS16670

3. galactose-6-phosphate isomerase, EC 5.3.1.26
   6-Phospho-D-galactose <-> D-Tagatose 6-phosphate  (cytosol)
   Genes: H262_RS10205 or WP_003845710.1

4. 3-Ketolactose galactohydrolase
   3-Ketolactose + H2O <-> 3-Keto-beta-D-galactose + beta D-glucose  (cytosol)
   Genes: H262_RS01425 or H262_RS04925

5. b-galactosidase, EC 3.2.1.23
   H2O + Lactose -> D-Galactose + D-glucose  (cytosol)
   Genes: (H262_RS04925 or H262_RS01425) or (H262_RS04925 or H262_RS01425)

6. Galactokinase, EC 2.7.1.6
   ATP + D-Galactose -> ADP + D-galactopyranose 1-phosphate + H+  (cytosol)
   Genes: H262_RS11670 or WP_003845362.1

7. Galactose-1-Phosphate Uridylyltransferase, EC 2.7.7.10, 2.7.7.64
   D-galactopyranose 1-phosphate + H+ + UTP <-> Diphosphate + UDP-D-galactose(2-)  (cytosol)
   Genes: galT [WP_003837102.1] or H262_RS11665

8. UDPglucose 4-Epimerase, EC 5.1.3.2
   UDPglucose <-> UDP-D-galactose(2-)  (cytosol)
   Genes: H262_RS09090 or H262_RS11660 or galE [WP_003837100.1]

9. UDPglucose-Hexose-1-Phosphate Uridylyltransferase, EC 2.7.7.12
   D-galactopyranose 1-phosphate + UDPglucose <-> D-Glucose 1-phosphate + UDP-D-galactose(2-)  (cytosol)

10. UTP-Glucose-1-Phosphate Uridylyltransferase, EC 2.7.7.9
   D-Glucose 1-phosphate + H+ + UTP <-> Diphosphate + UDPglucose  (cytosol)
   Genes: galU [WP_003020727.1] or H262_RS19570 or H262_RS17785

11. 1,4-Lactone hydroxyacylhydrolase
   1,4-Lactone + H2O <-> 4-Hydroxyacid + H+  (cytosol)
   Genes: WP_003018489.1 or WP_003844021.1

Genes: H262_RS07785, H262_RS10205, WP_003845710.1, H262_RS11670, WP_003845362.1, galT, H262_RS11665, galU, H262_RS19570, H262_RS17785, H262_RS01425, H262_RS04925, WP_003018489.1, WP_003844021.1, H262_RS16675, H262_RS14450, H262_RS16670, H262_RS09090, H262_RS11660, galE